# Cardiolipin Biosynthesis CL(a-13:0/i-12:0/i-15:0/a-21:0)[rac] (SMP0430798)

Organism: Mus musculus
Category: Metabolite Pathway / Metabolic

## Description
Cardiolipin (CL) is an important component of the inner mitochondrial membrane where it constitutes about 20% of the total lipid composition. It is essential for the optimal function of numerous enzymes that are involved in mitochondrial energy metabolism (Wikipedia). Cardiolipin biosynthesis occurs mainly in the mitochondria, but there also exists an alternative synthesis route for CDP-diacylglycerol that takes place in the endoplasmic reticulum. This second route may supplement this pathway. All membrane-localized enzymes are coloured dark green in the image. First, dihydroxyacetone phosphate (or glycerone phosphate) from glycolysis is used by the cytosolic enzyme glycerol-3-phosphate dehydrogenase [NAD(+)] to synthesize sn-glycerol 3-phosphate. Second, the mitochondrial outer membrane enzyme glycerol-3-phosphate acyltransferase esterifies an acyl-group to the sn-1 position of sn-glycerol 3-phosphate to form 1-acyl-sn-glycerol 3-phosphate (lysophosphatidic acid or LPA). Third, the enzyme 1-acyl-sn-glycerol-3-phosphate acyltransferase converts LPA into phosphatidic acid (PA or 1,2-diacyl-sn-glycerol 3-phosphate) by esterifying an acyl-group to the sn-2 position of the glycerol backbone. PA is then transferred to the inner mitochondrial membrane to continue cardiolipin synthesis. Fourth, magnesium-dependent phosphatidate cytidylyltransferase catalyzes the conversion of PA into CDP-diacylglycerol. Fifth, CDP-diacylglycerol--glycerol-3-phosphate 3-phosphatidyltransferase synthesizes phosphatidylglycerophosphate (PGP). Sixth, phosphatidylglycerophosphatase and protein-tyrosine phosphatase dephosphorylates PGP to form phosphatidylglycerol (PG). Last, cardiolipin synthase catalyzes the synthesis of cardiolipin by transferring a phosphatidyl group from a second CDP-diacylglycerol to PG. It requires a divalent metal cation cofactor.

## Reactions among these elements
1. Dihydroxyacetone phosphate + NADH => Glycerol 3-phosphate + NAD; enzyme: Glycerol-3-phosphate dehydrogenase [NAD(+)], cytoplasmic (Gpd1)
2. Anteisotridecanoyl-CoA + Glycerol 3-phosphate => Coenzyme A + LysoPA(a-13:0/0:0); enzyme: Glycerol-3-phosphate acyltransferase
3. LysoPA(a-13:0/0:0) + Isododecanoyl-CoA => PA(a-13:0/i-12:0) + Coenzyme A; enzyme: 1-Acyl-sn-glycerol-3-phosphate acyltransferase epsilon
4. Cytidine triphosphate + PA(a-13:0/i-12:0) => Pyrophosphate + CDP-DG(a-13:0/i-12:0); enzyme: Phosphatidate cytidylyltransferase 2
5. CDP-DG(a-13:0/i-12:0) + Glycerol 3-phosphate => PGP(a-13:0/i-12:0) + Cytidine monophosphate; enzyme: CDP-diacylglycerol--glycerol-3-phosphate 3-phosphatidyltransferase, mitochondrial

## Proteins
Glycerol-3-phosphate dehydrogenase [NAD(+)], cytoplasmic (Gpd1, P13707); Glycerol-3-phosphate dehydrogenase [NAD(+)], cytoplasmic (Gpd1, Q5DTS5); 1-Acyl-sn-glycerol-3-phosphate acyltransferase epsilon (Agpat5, Q9D1E8); 1-acyl-sn-glycerol-3-phosphate acyltransferase epsilon (Agpat5, Q8CGN6); Phosphatidate cytidylyltransferase 2 (Cds2, Q99L43); Phosphatidate cytidylyltransferase 2 (Cds2, Q6NSU1); CDP-diacylglycerol--glycerol-3-phosphate 3-phosphatidyltransferase, mitochondrial (Pgs1, Q8BHF7); CDP-diacylglycerol--glycerol-3-phosphate 3-phosphatidyltransferase, mitochondrial (Pgs1, Q8R4R7); Phosphatidylglycerophosphatase and protein-tyrosine phosphatase 1 (Ptpmt1, Q66GT5); Phosphatidylglycerophosphatase and protein-tyrosine phosphatase 1 (Ptpmt1, Q9D622); Glycerol-3-phosphate acyltransferase; Cardiolipin synthase

## Genes in the diagram
Gpam, Crls1

## Metabolites
Anteisotridecanoyl-CoA; CDP-DG(a-13:0/i-12:0); CDP-DG(i-15:0/a-21:0); Coenzyme A; Cytidine monophosphate; Cytidine triphosphate; Dihydroxyacetone phosphate; Glycerol 3-phosphate; Hydrogen Ion; Isododecanoyl-CoA; LysoPA(a-13:0/0:0); NAD; NADH; PA(a-13:0/i-12:0); PG(16:0/16:0); PGP(a-13:0/i-12:0); Phosphate; Pyrophosphate; Water

## References
PMID 3027100, PMID 3755721, PMID 3015943, PMID 1721057, PMID 16682971, PMID 16141072